A KEGG organism pathway
Organism: Agrobacterium salinitolerans (Prokaryotes > Bacteria > Alphaproteobacteria > Agrobacterium)
The steps and any description are KEGG's general ones. This genome's genes are matched to them by orthology.
Only part of this genome's gene assignments is listed here.

[Reaction sequence 1]
1. Nitrate => Nitrite. Nitrite + Acceptor + H2O <=> Nitrate + Reduced acceptor (R00798, EC 1.7.99.-). Catalysed by nitrate reductase (cytochrome): napA (CFBP5507_17245).
2. Nitrite => Ammonia. Ammonia + 3 NAD+ + 2 H2O <=> Nitrite + 3 NADH + 3 H+ (R00787, EC 1.7.1.4). Catalysed by nitrite reductase [NAD(P)H] small subunit: nirD (CFBP5507_19460); nitrite reductase [NAD(P)H] large subunit: nirB (CFBP5507_19455). Alternatively: Ammonia + 3 NADP+ + 2 H2O <=> Nitrite + 3 NADPH + 3 H+ (R00789, EC 1.7.1.4). Catalysed by nitrite reductase [NAD(P)H] small subunit: nirD; nitrite reductase [NAD(P)H] large subunit: nirB.

[Further reactions]
* Nitrite => Nitric oxide. Nitric oxide + H2O + Ferricytochrome c <=> Nitrite + Ferrocytochrome c + H+ (R00783, EC 1.7.2.1). Catalysed by nitrite reductase (NO-forming): nirK (CFBP5507_17375).
* Nitrite => Nitric oxide. Nitric oxide + H2O + Oxidized azurin <=> Nitrite + Reduced azurin + H+ (R00785, EC 1.7.2.1). Catalysed by nitrite reductase (NO-forming): nirK.
* Nitrate => Nitrite. 2 Ferrocytochrome + Nitrate <=> 2 Ferricytochrome + Nitrite + H2O (R03071, EC 1.9.6.1). Catalysed by nitrate reductase (cytochrome): napA.

The pathway described above: Nitrogen cycle - Agrobacterium salinitolerans
KEGG pathway asal01310
Class: Pathway map

[Modules complete in this genome]
* Assimilatory nitrate reduction, nitrate => ammonia (M00531)
